reduced_model_S39 (LewisLabUCSD/iCHO3K): genome-scale metabolic model of an organism or community that the file does not name
File reduced_model_S39.mat in the GitHub repository LewisLabUCSD/iCHO3K.

The model has 4934 reactions, 3464 metabolites and 2340 genes. Metabolites by compartment: cytosol 1162, mitochondrion 693, extracellular space 424, endoplasmic reticulum 392, peroxisome 355, lysosome 213, Golgi apparatus 153, nucleus 71, mitochondrial intermembrane space 1.

Subsystems (reactions, genes):
- FATTY ACID METABOLISM: 1279, 128
- TRANSPORT, EXTRACELLULAR: 864, 198
- TRANSPORT, MITOCHONDRIAL: 287, 60
- EXTRACELLULAR EXCHANGE: 245, 0
- CHOLESTEROL METABOLISM: 178, 31
- NUCLEOTIDE METABOLISM: 163, 136
- UNASSIGNED: 107, 557
- EXCHANGE/DEMAND/SINK: 96, 37
- TRANSPORT, ENDOPLASMIC RETICULAR: 92, 34
- BILE ACID SYNTHESIS: 82, 54
- KERATAN SULFATE METABOLISM: 75, 12
- GLYCEROPHOSPHOLIPID METABOLISM: 64, 108
- TRANSPORT, LYSOSOMAL: 62, 14
- SPHINGOLIPID METABOLISM: 62, 108
- TRANSPORT, PEROXISOMAL: 61, 26
- INOSITOL PHOSPHATE METABOLISM: 47, 100
- GLYCOSPHINGOLIPID METABOLISM: 44, 61
- CHONDROITIN SULFATE DEGRADATION: 44, 13
- TRANSPORT, GOLGI APPARATUS: 42, 37
- CHONDROITIN SYNTHESIS: 42, 40
- TRANSPORT, NUCLEAR: 39, 3
- GLYCOLYSIS/GLUCONEOGENESIS: 37, 76
- PURINE METABOLISM: 37, 33
- EICOSANOID METABOLISM: 36, 40
- PENTOSE PHOSPHATE PATHWAY: 32, 30
- PYRIMIDINE METABOLISM: 32, 32
- TYROSINE METABOLISM: 31, 41
- STEROID METABOLISM: 31, 36
- ARGININE AND PROLINE METABOLISM: 29, 30
- N-GLYCAN METABOLISM: 29, 29
- TRYPTOPHAN METABOLISM: 29, 52
- UREA CYCLE: 27, 30
- HEPARAN SULFATE DEGRADATION: 27, 8
- NAD METABOLISM: 26, 45
- AMINOSUGAR METABOLISM: 24, 24
- O-GLYCAN SYNTHESIS: 22, 59
- KERATAN SULFATE SYNTHESIS: 22, 22
- PYRUVATE METABOLISM: 22, 33
- LYSINE METABOLISM: 21, 49
- VALINE, LEUCINE, AND ISOLEUCINE METABOLISM: 21, 37
- FOLATE METABOLISM: 20, 9
- GLYCINE, SERINE, ALANINE AND THREONINE METABOLISM: 19, 24
- CITRIC ACID CYCLE: 19, 27
- UBIQUINONE AND OTHER TERPENOID-QUINONE SYNTHESIS: 19, 7
- COA METABOLISM: 19, 13
- PHOSPHATIDYLINOSITOL PHOSPHATE METABOLISM: 19, 32
- FRUCTOSE AND MANNOSE METABOLISM: 17, 23
- GLUTATHIONE METABOLISM: 16, 20
- ANDROGEN AND ESTROGEN SYNTHESIS AND METABOLISM: 16, 34
- METHIONINE AND CYSTEINE METABOLISM: 15, 19
- BLOOD GROUP SYNTHESIS: 14, 17
- PORPHYRIN METABOLISM: 13, 14
- PHENYLALANINE METABOLISM: 13, 34
- ARACHIDONIC ACID METABOLISM: 13, 17
- GLYOXYLATE AND DICARBOXYLATE METABOLISM: 12, 30
- GALACTOSE METABOLISM: 12, 19
- BETA-ALANINE METABOLISM: 9, 23
- VITAMIN A METABOLISM: 9, 17
- TETRAHYDROBIOPTERIN METABOLISM: 9, 5
- GLUTAMATE METABOLISM: 8, 11
- ALANINE AND ASPARTATE METABOLISM: 7, 7
- GLYCEROLIPID METABOLISM: 7, 20
- SQUALENE AND CHOLESTEROL SYNTHESIS: 6, 7
- VITAMIN B6 METABOLISM: 6, 4
- PROPANOATE METABOLISM: 6, 12
- C5-BRANCHED DIBASIC ACID METABOLISM: 6, 4
- CYTOCHROME METABOLISM: 6, 12
- ROS DETOXIFICATION: 6, 3
- INTRACELLULAR DEMAND: 6, 0
- PROTEIN ASSEMBLY: 5, 18
- HYALURONAN METABOLISM: 5, 9
- STARCH AND SUCROSE METABOLISM: 5, 4
- HISTIDINE METABOLISM: 4, 14
- OXIDATIVE PHOSPHORYLATION: 4, 43
- TAURINE AND HYPOTAURINE METABOLISM: 4, 4
- VITAMIN D METABOLISM: 4, 3
- BUTANOATE METABOLISM: 4, 9
- GLYCOSYLPHOSPHATIDYLINOSITOL-ANCHOR BIOSYNTHESIS: 4, 6
- PROTEIN DEGRADATION: 4, 1
- PROTEIN MODIFICATION: 3, 199
- THIAMINE METABOLISM: 3, 1
- NUCLEOTIDE SALVAGE PATHWAY: 3, 2
- D-ALANINE METABOLISM: 3, 3
- INTRACELLULAR SOURCE/SINK: 3, 0
- BIOMASS: 2, 28
- GLYCAN AND GLYCOSAMINOGLYCAN METABOLISM: 2, 4
- VITAMIN B2 METABOLISM: 2, 2
- ASCORBATE AND ALDARATE METABOLISM: 2, 3
- CARNITINE SHUTTLE: 2, 1
- SELENOAMINO ACID METABOLISM: 2, 2
- METHIONINE METABOLISM: 1, 3
- PENTOSE AND GLUCURONATE INTERCONVERSIONS: 1, 2
- LIMONENE AND PINENE DEGRADATION: 1, 4
- R GROUP SYNTHESIS: 1, 0
- AMINO ACID DERIVATIVE: 1, 3
- CYSTEINE METABOLISM: 1, 1
- FATTY ACID OXIDATION: 1, 3